One subsystem of AGORA2 Bifidobacterium animalis lactis AD011, a genome-scale metabolic model of Bifidobacterium animalis lactis AD011, version 2.01: 10 reactions and 6 genes.

1. N-Acetylglucosamine 2-Epimerase, EC 5.1.3.8
   N-acetyl-D-glucosamine <=> N-acetyl-D-mannosamine  (cytosol)
   Genes: 442563.3.peg.154

2. Glutamine-Fructose-6-Phosphate Transaminase, EC 2.6.1.16
   D-Fructose 6-phosphate + L-glutamine => D-Glucosamine 6-phosphate + L-glutamate  (cytosol)
   Genes: 442563.3.peg.1138

3. hexokinase (D-galactosamine:ATP)
   ATP + D-Galactosamine => ADP + D-galactosamine-6-phosphate  (cytosol)

4. Galactosamine-6-phosphate deaminase
   D-galactosamine-6-phosphate + H2O => Ammonium + D-Tagatose 6-phosphate  (cytosol)

5. UDP-N-Acetylglucosamine Diphosphorylase, EC 2.7.7.23
   N-Acetyl-D-glucosamine 1-phosphate + H+ + UTP => Diphosphate + UDP-N-acetyl-alpha-D-glucosamine(2-)  (cytosol)
   Genes: 442563.3.peg.1331

6. UDP-N-acetylglucosamine 2-epimerase, EC 5.1.3.14
   UDP-N-acetyl-alpha-D-glucosamine(2-) <=> UDP-N-acetyl-D-mannosamine  (cytosol)

7. beta-1,4-N-acetylmannosaminyltransferase, EC 2.4.1.187
   UDP-N-acetyl-D-mannosamine + Undecaprenyl diphospho N-acetyl-glucosamine <=> N-Acetyl-beta-D-mannosaminyl-1,4-N-acetyl-D- glucosaminyldiphosphoundecaprenol + H+ + UDP  (cytosol)

8. UDP-N-Acetylglucosamine 4-Epimerase, EC 5.1.3.7
   UDP-N-acetyl-alpha-D-glucosamine(2-) <=> UDP-N-acetyl-D-galactosamine(2-)  (cytosol)
   Genes: 442563.3.peg.463

9. UDP-N-acetylglucosamine 1-carboxyvinyltransferase (EC 2.5.1.7)
   Phosphoenolpyruvate + UDP-N-acetyl-alpha-D-glucosamine(2-) <=> phosphate + UDP-N-acetyl-3-O-(1-carboxyvinyl)-D-glucosamine  (cytosol)
   Genes: 442563.3.peg.245

10. UDPgalactopyranose mutase, EC 5.4.99.9
   UDP-D-galactose(2-) => UDP-D-galacto-1,4-furanose  (cytosol)
   Genes: 442563.3.peg.888

Subsystem: Aminosugar metabolism